Ligilactobacillus_salivarius_MAG_02_testmultiplegenomes (TheMEMOLab/SalmonMicrobialGenomeAtlas_SMGA): Peptide metabolism
Organism: Ligilactobacillus salivarius
18 reactions and 2 genes.

1. Hydrolysis of L-alanyl-L-aspartate
   L-alanyl-L-aspartate + Water ⇌ L-alanine + L-aspartate  (cytosol)
   Genes: Ligilactobacillus_salivarius_MAG_02__testmultiplegenomes.RAST.CDS.1753 or Ligilactobacillus_salivarius_MAG_02__testmultiplegenomes.RAST.CDS.444

2. Hydrolysis of L-alanyl-L-glutamine
   L-alanyl-L-glutamine + Water ⇌ L-alanine + L-glutamine  (cytosol)
   Genes: Ligilactobacillus_salivarius_MAG_02__testmultiplegenomes.RAST.CDS.1753 or Ligilactobacillus_salivarius_MAG_02__testmultiplegenomes.RAST.CDS.444

3. Hydrolysis of L-alanyl-L-glutamate
   L-alanyl-L-glutamate + Water ⇌ L-alanine + L-glutamate  (cytosol)
   Genes: Ligilactobacillus_salivarius_MAG_02__testmultiplegenomes.RAST.CDS.1753 or Ligilactobacillus_salivarius_MAG_02__testmultiplegenomes.RAST.CDS.444

4. Hydrolysis of L-alanylglycine
   L-alanylglycine + Water ⇌ L-alanine + Glycine  (cytosol)
   Genes: Ligilactobacillus_salivarius_MAG_02__testmultiplegenomes.RAST.CDS.1753 or Ligilactobacillus_salivarius_MAG_02__testmultiplegenomes.RAST.CDS.444

5. Hydrolysis of L-alanyl-L-histidine
   L-alanyl-L-histidine + Water ⇌ L-alanine + L-histidine  (cytosol)
   Genes: Ligilactobacillus_salivarius_MAG_02__testmultiplegenomes.RAST.CDS.1753 or Ligilactobacillus_salivarius_MAG_02__testmultiplegenomes.RAST.CDS.444

6. Hydrolysis of L-alanyl-L-leucine
   L-alanyl-L-leucine + Water ⇌ L-alanine + L-leucine  (cytosol)
   Genes: Ligilactobacillus_salivarius_MAG_02__testmultiplegenomes.RAST.CDS.1753 or Ligilactobacillus_salivarius_MAG_02__testmultiplegenomes.RAST.CDS.444

7. Hydrolysis of L-alanyl-L-threonine
   L-alanyl-L-threonine + Water ⇌ L-alanine + L-threonine  (cytosol)
   Genes: Ligilactobacillus_salivarius_MAG_02__testmultiplegenomes.RAST.CDS.1753 or Ligilactobacillus_salivarius_MAG_02__testmultiplegenomes.RAST.CDS.444

8. Hydrolysis of L-methionyl-L-alanine
   Water + L-methionyl-L-alanine ⇌ L-alanine + L-methionine  (cytosol)
   Genes: Ligilactobacillus_salivarius_MAG_02__testmultiplegenomes.RAST.CDS.1753 or Ligilactobacillus_salivarius_MAG_02__testmultiplegenomes.RAST.CDS.444

9. Hydrolysis of Glycyl-L-methionine
   Glycyl-L-methionine + Water ⇌ Glycine + L-methionine  (cytosol)
   Genes: Ligilactobacillus_salivarius_MAG_02__testmultiplegenomes.RAST.CDS.1753 or Ligilactobacillus_salivarius_MAG_02__testmultiplegenomes.RAST.CDS.444

10. Hydrolysis of Glycyl-L-asparagine
   Glycyl-L-asparagine + Water ⇌ L-asparagine + Glycine  (cytosol)
   Genes: Ligilactobacillus_salivarius_MAG_02__testmultiplegenomes.RAST.CDS.1753 or Ligilactobacillus_salivarius_MAG_02__testmultiplegenomes.RAST.CDS.444

11. Hydrolysis of Glycyl-L-aspartate
   Glycyl-L-aspartate + Water ⇌ L-aspartate + Glycine  (cytosol)
   Genes: Ligilactobacillus_salivarius_MAG_02__testmultiplegenomes.RAST.CDS.1753 or Ligilactobacillus_salivarius_MAG_02__testmultiplegenomes.RAST.CDS.444

12. Hydrolysis of Glycyl-L-glutamine
   Glycyl-L-glutamine + Water ⇌ L-glutamine + Glycine  (cytosol)
   Genes: Ligilactobacillus_salivarius_MAG_02__testmultiplegenomes.RAST.CDS.1753 or Ligilactobacillus_salivarius_MAG_02__testmultiplegenomes.RAST.CDS.444

13. Hydrolysis of Glycyl-L-glutamate
   Glycyl-L-glutamate + Water ⇌ L-glutamate + Glycine  (cytosol)
   Genes: Ligilactobacillus_salivarius_MAG_02__testmultiplegenomes.RAST.CDS.1753 or Ligilactobacillus_salivarius_MAG_02__testmultiplegenomes.RAST.CDS.444

14. Hydrolysis of Glycylleucine, EC 3.4.11.2
   Glycylleucine + Water ⇌ Glycine + L-leucine  (cytosol)
   Genes: Ligilactobacillus_salivarius_MAG_02__testmultiplegenomes.RAST.CDS.1753 or Ligilactobacillus_salivarius_MAG_02__testmultiplegenomes.RAST.CDS.444

15. Hydrolysis of Glycylphenylalanine, EC 3.4.11.2, 3.4.13
   Glycylphenylalanine + Water ⇌ Glycine + L-phenylalanine  (cytosol)
   Genes: Ligilactobacillus_salivarius_MAG_02__testmultiplegenomes.RAST.CDS.1753 or Ligilactobacillus_salivarius_MAG_02__testmultiplegenomes.RAST.CDS.444

16. Hydrolysis of Prolylglycine, EC 3.4.13.18
   Glycylproline + Water ⇌ Glycine + L-proline  (cytosol)
   Genes: Ligilactobacillus_salivarius_MAG_02__testmultiplegenomes.RAST.CDS.1753 or Ligilactobacillus_salivarius_MAG_02__testmultiplegenomes.RAST.CDS.444

17. Hydrolysis of Glycyl-L-tyrosine
   Glycyl-L-tyrosine + Water ⇌ Glycine + L-tyrosine  (cytosol)
   Genes: Ligilactobacillus_salivarius_MAG_02__testmultiplegenomes.RAST.CDS.1753 or Ligilactobacillus_salivarius_MAG_02__testmultiplegenomes.RAST.CDS.444

18. Gly-Cys aminopeptidase
   Gly-Cys + Water → L-cysteine + Glycine  (cytosol)
   Genes: Ligilactobacillus_salivarius_MAG_02__testmultiplegenomes.RAST.CDS.1753 or Ligilactobacillus_salivarius_MAG_02__testmultiplegenomes.RAST.CDS.444

Genes: Ligilactobacillus_salivarius_MAG_02__testmultiplegenomes.RAST.CDS.1753, Ligilactobacillus_salivarius_MAG_02__testmultiplegenomes.RAST.CDS.444